Biosynthesis of amino acids - Singulisphaera photorubra
KEGG pathway sing01230
Organism: Singulisphaera photorubra (Prokaryotes > Bacteria > Planctomycetota > Singulisphaera)
Projected from a reference pathway through KEGG orthologs, so not all of it need apply to this organism.
Only part of this genome's gene assignments is listed here.
Class: Pathway map

This map presents a modular architecture of the biosynthesis pathways of twenty amino acids, which may be viewed as consisting of the core part and its extensions. The core part is the KEGG module for conversion of three-carbon compounds from glyceraldehyde-3P to pyruvate, together with the pathways around serine and glycine. This KEGG module is the most conserved one in the KEGG MODULE database and is found in almost all the completely sequenced genomes. The extensions are the pathways containing the reaction modules RM001, RM033, RM032, and RM002 for biosynthesis of branched-chain amino acids (left) and basic amino acids (bottom), and the pathways for biosynthesis of histidine and aromatic amino acids (top right). It is interesting to note that the so-called essential amino acids that cannot be synthesized in human and other organisms generally appear in these extensions. Furthermore, the bottom extension of basic amino acids appears to be most divergent containing multiple pathways for lysine biosynthesis and multiple gene sets for arginine biosynthesis.

## Valine/isoleucine biosynthesis, pyruvate => valine / 2-oxobutanoate => isoleucine (module M00019, complete in this genome)
1. Pyruvate => (S)-2-Acetolactate. (S)-2-Acetolactate + CO2 <=> 2 Pyruvate (R00226, EC 2.2.1.6). Catalysed by acetolactate synthase I/III small subunit: ilvN (V5E97_12475).
2. (S)-2-Acetolactate <=> 3-Hydroxy-3-methyl-2-oxobutanoic acid (R05071, EC 1.1.1.86). Catalysed by ketol-acid reductoisomerase: ilvC (V5E97_12470).
3. 3-Hydroxy-3-methyl-2-oxobutanoic acid => (R)-2,3-Dihydroxy-3-methylbutanoate. (R)-2,3-Dihydroxy-3-methylbutanoate + NADP+ <=> 3-Hydroxy-3-methyl-2-oxobutanoic acid + NADPH + H+ (R04440, EC 1.1.1.86). Catalysed by ketol-acid reductoisomerase: ilvC.
* Alternative to steps 2-3: (S)-2-Acetolactate => (R)-2,3-Dihydroxy-3-methylbutanoate. (R)-2,3-Dihydroxy-3-methylbutanoate + NADP+ <=> (S)-2-Acetolactate + NADPH + H+ (R04439, EC 1.1.1.86). Catalysed by ketol-acid reductoisomerase: ilvC.
4. (R)-2,3-Dihydroxy-3-methylbutanoate => 3-Methyl-2-oxobutanoic acid. (R)-2,3-Dihydroxy-3-methylbutanoate <=> 3-Methyl-2-oxobutanoic acid + H2O (R04441, EC 4.2.1.9). Catalysed by dihydroxy-acid dehydratase: ilvD (V5E97_18675).
5. 3-Methyl-2-oxobutanoic acid <=> L-Valine. Reaction R01214.
6. New starting compound: 2-Oxobutanoate => (S)-2-Aceto-2-hydroxybutanoate. Pyruvate + 2-Oxobutanoate <=> (S)-2-Aceto-2-hydroxybutanoate + CO2 (R08648, EC 2.2.1.6). Catalysed by acetolactate synthase I/III small subunit: ilvN.
7. (S)-2-Aceto-2-hydroxybutanoate <=> (R)-3-Hydroxy-3-methyl-2-oxopentanoate (R05069, EC 1.1.1.86). Catalysed by ketol-acid reductoisomerase: ilvC.
8. (R)-3-Hydroxy-3-methyl-2-oxopentanoate => (R)-2,3-Dihydroxy-3-methylpentanoate. (R)-2,3-Dihydroxy-3-methylpentanoate + NADP+ <=> (R)-3-Hydroxy-3-methyl-2-oxopentanoate + NADPH + H+ (R05068, EC 1.1.1.86). Catalysed by ketol-acid reductoisomerase: ilvC.
9. (R)-2,3-Dihydroxy-3-methylpentanoate => (S)-3-Methyl-2-oxopentanoic acid. (R)-2,3-Dihydroxy-3-methylpentanoate <=> (S)-3-Methyl-2-oxopentanoic acid + H2O (R05070, EC 4.2.1.9). Catalysed by dihydroxy-acid dehydratase: ilvD.
10. (S)-3-Methyl-2-oxopentanoic acid <=> L-Isoleucine. Reaction R02199.

## Lysine biosynthesis, DAP aminotransferase pathway, aspartate => lysine (module M00527, complete in this genome)
1. L-Aspartate => 4-Phospho-L-aspartate. ATP + L-Aspartate <=> ADP + 4-Phospho-L-aspartate (R00480, EC 2.7.2.4). Catalysed by aspartate kinase: V5E97_17500.
2. 4-Phospho-L-aspartate => L-Aspartate 4-semialdehyde. Reaction R02291.
3. L-Aspartate 4-semialdehyde => (2S,4S)-4-Hydroxy-2,3,4,5-tetrahydrodipicolinate. Reaction R10147.
4. (2S,4S)-4-Hydroxy-2,3,4,5-tetrahydrodipicolinate => 2,3,4,5-Tetrahydrodipicolinate. 2,3,4,5-Tetrahydrodipicolinate + NAD+ + H2O <=> (2S,4S)-4-Hydroxy-2,3,4,5-tetrahydrodipicolinate + NADH + H+ (R04198, EC 1.17.1.8). Catalysed by 4-hydroxy-tetrahydrodipicolinate reductase: dapB (V5E97_11760). Alternatively: 2,3,4,5-Tetrahydrodipicolinate + NADP+ + H2O <=> (2S,4S)-4-Hydroxy-2,3,4,5-tetrahydrodipicolinate + NADPH + H+ (R04199, EC 1.17.1.8). Catalysed by 4-hydroxy-tetrahydrodipicolinate reductase: dapB.
5. 2,3,4,5-Tetrahydrodipicolinate => LL-2,6-Diaminoheptanedioate. Reaction R07613.
6. LL-2,6-Diaminoheptanedioate <=> meso-2,6-Diaminoheptanedioate (R02735, EC 5.1.1.7). Catalysed by diaminopimelate epimerase: dapF (V5E97_29950).
7. meso-2,6-Diaminoheptanedioate => L-Lysine. meso-2,6-Diaminoheptanedioate <=> L-Lysine + CO2 (R00451, EC 4.1.1.20). Catalysed by diaminopimelate decarboxylase: lysA (V5E97_17980).

## Glycolysis, core module involving three-carbon compounds (module M00002, complete in this genome)
1. Glycerone phosphate <=> D-Glyceraldehyde 3-phosphate. D-Glyceraldehyde 3-phosphate <=> Glycerone phosphate (R01015, EC 5.3.1.1). Catalysed by triosephosphate isomerase (TIM): tpiA (V5E97_37955).
2. D-Glyceraldehyde 3-phosphate <=> 3-Phospho-D-glyceroyl phosphate. D-Glyceraldehyde 3-phosphate + Orthophosphate + NAD+ <=> 3-Phospho-D-glyceroyl phosphate + NADH + H+ (R01061, EC 1.2.1.12). Catalysed by glyceraldehyde 3-phosphate dehydrogenase (phosphorylating): gap (V5E97_29475).
3. 3-Phospho-D-glyceroyl phosphate <=> 3-Phospho-D-glycerate. Reaction R01512.
4. 3-Phospho-D-glycerate <=> 2-Phospho-D-glycerate. 2-Phospho-D-glycerate <=> 3-Phospho-D-glycerate (R01518, EC 5.4.2.12). Catalysed by 2,3-bisphosphoglycerate-independent phosphoglycerate mutase: V5E97_17505, V5E97_38240.
5. 2-Phospho-D-glycerate <=> Phosphoenolpyruvate. 2-Phospho-D-glycerate <=> Phosphoenolpyruvate + H2O (R00658, EC 4.2.1.11). Catalysed by enolase 1/2/3: eno (V5E97_07085), eno (V5E97_07990).
6. Phosphoenolpyruvate => Pyruvate. ATP + Pyruvate <=> ADP + Phosphoenolpyruvate (R00200, EC 2.7.1.40). Catalysed by pyruvate kinase: pyk (V5E97_07810).

## Pentose phosphate pathway, non-oxidative phase, fructose-6P => ribose-5P (module M00007, complete in this genome)
1. D-Fructose 6-phosphate + D-Glyceraldehyde 3-phosphate <=> D-Erythrose 4-phosphate + D-Xylulose 5-phosphate (R01067, EC 2.2.1.1). Catalysed by transketolase: V5E97_28645.
2. D-Erythrose 4-phosphate + D-Fructose 6-phosphate <=> Sedoheptulose 7-phosphate + D-Glyceraldehyde 3-phosphate. Sedoheptulose 7-phosphate + D-Glyceraldehyde 3-phosphate <=> D-Erythrose 4-phosphate + D-Fructose 6-phosphate (R08575, EC 2.2.1.2). Catalysed by transaldolase: tal (V5E97_00820).
3. Sedoheptulose 7-phosphate + D-Glyceraldehyde 3-phosphate <=> D-Ribose 5-phosphate + D-Xylulose 5-phosphate (R01641, EC 2.2.1.1). Catalysed by transketolase: V5E97_28645.
4. D-Xylulose 5-phosphate <=> D-Ribulose 5-phosphate. Reaction R01529.
5. D-Ribulose 5-phosphate <=> D-Ribose 5-phosphate. D-Ribose 5-phosphate <=> D-Ribulose 5-phosphate (R01056, EC 5.3.1.6). Catalysed by ribose 5-phosphate isomerase A: rpiA (V5E97_36770).

## Histidine biosynthesis, PRPP => histidine (module M00026, partly present)
1. 5-Phospho-alpha-D-ribose 1-diphosphate => 1-(5-Phospho-D-ribosyl)-ATP. 1-(5-Phospho-D-ribosyl)-ATP + Diphosphate <=> ATP + 5-Phospho-alpha-D-ribose 1-diphosphate (R01071, EC 2.4.2.17). Catalysed by ATP phosphoribosyltransferase: hisG (V5E97_01440).
2. 1-(5-Phospho-D-ribosyl)-ATP => Phosphoribosyl-AMP. 1-(5-Phospho-D-ribosyl)-ATP + H2O <=> Phosphoribosyl-AMP + Diphosphate (R04035, EC 3.6.1.31). Catalysed by phosphoribosyl-ATP pyrophosphohydrolase: hisE (V5E97_13535).
3. Phosphoribosyl-AMP => 5-(5-Phospho-D-ribosylaminoformimino)-1-(5-phosphoribosyl)-imidazole-4-carboxamide. Phosphoribosyl-AMP + H2O <=> 5-(5-Phospho-D-ribosylaminoformimino)-1-(5-phosphoribosyl)-imidazole-4-carboxamide (R04037, EC 3.5.4.19). Catalysed by phosphoribosyl-AMP cyclohydrolase: hisI (V5E97_18960).
4. 5-(5-Phospho-D-ribosylaminoformimino)-1-(5-phosphoribosyl)-imidazole-4-carboxamide => N-(5'-Phospho-D-1'-ribulosylformimino)-5-amino-1-(5''-phospho-D-ribosyl)-4-imidazolecarboxamide. Reaction R04640.
5. N-(5'-Phospho-D-1'-ribulosylformimino)-5-amino-1-(5''-phospho-D-ribosyl)-4-imidazolecarboxamide => D-erythro-1-(Imidazol-4-yl)glycerol 3-phosphate. N-(5'-Phospho-D-1'-ribulosylformimino)-5-amino-1-(5''-phospho-D-ribosyl)-4-imidazolecarboxamide + L-Glutamine <=> D-erythro-1-(Imidazol-4-yl)glycerol 3-phosphate + 1-(5'-Phosphoribosyl)-5-amino-4-imidazolecarboxamide + L-Glutamate (R04558, EC 4.3.2.10). Catalysed by imidazole glycerol-phosphate synthase subunit HisF: hisF (V5E97_14035); imidazole glycerol-phosphate synthase subunit HisH: hisH (V5E97_32610).
6. D-erythro-1-(Imidazol-4-yl)glycerol 3-phosphate => 3-(Imidazol-4-yl)-2-oxopropyl phosphate. Reaction R03457.
7. 3-(Imidazol-4-yl)-2-oxopropyl phosphate => L-Histidinol phosphate. L-Histidinol phosphate + 2-Oxoglutarate <=> 3-(Imidazol-4-yl)-2-oxopropyl phosphate + L-Glutamate (R03243, EC 2.6.1.9). Catalysed by histidinol-phosphate aminotransferase: hisC (V5E97_39535).
8. L-Histidinol phosphate => L-Histidinol. Reaction R03013.
9. L-Histidinol => L-Histidinal. L-Histidinol + NAD+ <=> L-Histidinal + NADH + H+ (R03012, EC 1.1.1.23). Catalysed by histidinol dehydrogenase: hisD (V5E97_39545).
10. L-Histidinal => L-Histidine. L-Histidinal + H2O + NAD+ <=> L-Histidine + NADH + H+ (R01163, EC 1.1.1.23). Catalysed by histidinol dehydrogenase: hisD.

## Proline biosynthesis, glutamate => proline (module M00015, partly present)
1. L-Glutamate => L-Glutamyl 5-phosphate. ATP + L-Glutamate <=> ADP + L-Glutamyl 5-phosphate (R00239, EC 2.7.2.11). Catalysed by glutamate 5-kinase: proB (V5E97_34380).
2. L-Glutamyl 5-phosphate => L-Glutamate 5-semialdehyde. Reaction R03313.
3. L-Glutamate 5-semialdehyde => (S)-1-Pyrroline-5-carboxylate. L-Glutamate 5-semialdehyde <=> (S)-1-Pyrroline-5-carboxylate + H2O (R03314). Non-enzymatic.
4. (S)-1-Pyrroline-5-carboxylate => L-Proline. L-Proline + NADP+ <=> (S)-1-Pyrroline-5-carboxylate + NADPH + H+ (R01251, EC 1.5.1.2). Catalysed by pyrroline-5-carboxylate reductase: proC (V5E97_34125).

## Arginine biosynthesis, ornithine => arginine (module M00844, partly present)
1. Carbamoyl phosphate + L-Ornithine => L-Citrulline. Carbamoyl phosphate + L-Ornithine <=> Orthophosphate + L-Citrulline (R01398, EC 2.1.3.3). Catalysed by ornithine carbamoyltransferase: argF (V5E97_32570).
2. L-Citrulline + L-Aspartate => N-(L-Arginino)succinate. Reaction R01954.
3. N-(L-Arginino)succinate => L-Arginine + Fumarate. N-(L-Arginino)succinate <=> Fumarate + L-Arginine (R01086, EC 4.3.2.1). Catalysed by argininosuccinate lyase: argH (V5E97_04905).

## Further reactions
* L-Homocysteine => L-Methionine. 5-Methyltetrahydrofolate + L-Homocysteine <=> Tetrahydrofolate + L-Methionine (R00946, EC 2.1.1.13). Catalysed by 5-methyltetrahydrofolate--homocysteine methyltransferase: metH (V5E97_32590).
* N-Acetyl-L-glutamate => N-Acetyl-L-glutamate 5-phosphate. ATP + N-Acetyl-L-glutamate <=> ADP + N-Acetyl-L-glutamate 5-phosphate (R02649, EC 2.7.2.8). Catalysed by acetylglutamate kinase: argB (V5E97_32580).
* N-Acetyl-L-glutamate 5-phosphate => N-Acetyl-L-glutamate 5-semialdehyde. N-Acetyl-L-glutamate 5-semialdehyde + Orthophosphate + NADP+ <=> N-Acetyl-L-glutamate 5-phosphate + NADPH + H+ (R03443, EC 1.2.1.38). Catalysed by N-acetyl-gamma-glutamyl-phosphate reductase: argC (V5E97_14565).
* Phosphoenolpyruvate + D-Erythrose 4-phosphate => 2-Dehydro-3-deoxy-D-arabino-heptonate 7-phosphate. Phosphoenolpyruvate + D-Erythrose 4-phosphate + H2O <=> 2-Dehydro-3-deoxy-D-arabino-heptonate 7-phosphate + Orthophosphate (R01826, EC 2.5.1.54). Catalysed by 3-deoxy-7-phosphoheptulonate synthase: aroF (V5E97_01780), aroF (V5E97_37960).
* Shikimate 3-phosphate => 5-O-(1-Carboxyvinyl)-3-phosphoshikimate. Phosphoenolpyruvate + Shikimate 3-phosphate <=> Orthophosphate + 5-O-(1-Carboxyvinyl)-3-phosphoshikimate (R03460, EC 2.5.1.19). Catalysed by 3-phosphoshikimate 1-carboxyvinyltransferase: aroA (V5E97_17260).
* 5-O-(1-Carboxyvinyl)-3-phosphoshikimate => Chorismate. 5-O-(1-Carboxyvinyl)-3-phosphoshikimate <=> Chorismate + Orthophosphate (R01714, EC 4.2.3.5). Catalysed by chorismate synthase: aroC (V5E97_17640).
* L-Methionine => S-Adenosyl-L-methionine. Orthophosphate + Diphosphate + S-Adenosyl-L-methionine <=> ATP + L-Methionine + H2O (R00177, EC 2.5.1.6). Catalysed by S-adenosylmethionine synthetase: metK (V5E97_02770).
* Chorismate => Anthranilate. Chorismate + Ammonia <=> Anthranilate + Pyruvate + H2O (R00985, EC 4.1.3.27). Catalysed by anthranilate synthase component I: trpE (V5E97_19870).
* Chorismate => Anthranilate. Chorismate + L-Glutamine <=> Anthranilate + Pyruvate + L-Glutamate (R00986, EC 4.1.3.27). Catalysed by anthranilate synthase component I: trpE.
* Indoleglycerol phosphate => L-Tryptophan. L-Serine + Indoleglycerol phosphate <=> L-Tryptophan + D-Glyceraldehyde 3-phosphate + H2O (R02722, EC 4.2.1.20). Catalysed by tryptophan synthase alpha chain: trpA (V5E97_38630).
* D-Fructose 6-phosphate <=> D-Fructose 1,6-bisphosphate. ATP + D-Fructose 6-phosphate <=> ADP + D-Fructose 1,6-bisphosphate (R00756, EC 2.7.1.11). Catalysed by 6-phosphofructokinase 1: V5E97_23825; ATP-dependent phosphofructokinase / diphosphate-dependent phosphofructokinase: V5E97_26050.
* (R)-2-Methylmalate => 2-Methylmaleate. (R)-2-Methylmalate <=> 2-Methylmaleate + H2O (R03896, EC 4.2.1.35). Catalysed by 3-isopropylmalate/(R)-2-methylmalate dehydratase large subunit: leuC (V5E97_26265); 3-isopropylmalate/(R)-2-methylmalate dehydratase small subunit: leuD (V5E97_26270).
* 2-Methylmaleate => D-erythro-3-Methylmalate. 2-Methylmaleate + H2O <=> D-erythro-3-Methylmalate (R03898, EC 4.2.1.35). Catalysed by 3-isopropylmalate/(R)-2-methylmalate dehydratase large subunit: leuC; 3-isopropylmalate/(R)-2-methylmalate dehydratase small subunit: leuD.
* Chorismate <=> Prephenate (R01715, EC 5.4.99.5). Catalysed by chorismate mutase / prephenate dehydratase: pheA (V5E97_37970).
* Prephenate => Phenylpyruvate. Prephenate <=> Phenylpyruvate + H2O + CO2 (R01373, EC 4.2.1.51). Catalysed by chorismate mutase / prephenate dehydratase: pheA.
* Phenylpyruvate => L-Phenylalanine. L-Phenylalanine + 2-Oxoglutarate <=> Phenylpyruvate + L-Glutamate (R00694, EC 2.6.1.9). Catalysed by histidinol-phosphate aminotransferase: hisC.
* 3-(4-Hydroxyphenyl)pyruvate => L-Tyrosine. L-Tyrosine + 2-Oxoglutarate <=> 3-(4-Hydroxyphenyl)pyruvate + L-Glutamate (R00734, EC 2.6.1.9). Catalysed by histidinol-phosphate aminotransferase: hisC.
* L-Arogenate => L-Phenylalanine. L-Arogenate <=> L-Phenylalanine + H2O + CO2 (R00691, EC 4.2.1.51). Catalysed by chorismate mutase / prephenate dehydratase: pheA.
* O-Acetyl-L-serine + Hydrogen sulfide => L-Cysteine. O-Acetyl-L-serine + Hydrogen sulfide <=> L-Cysteine + Acetate (R00897, EC 2.5.1.47). Catalysed by cysteine synthase: cysK (V5E97_32870).
* alpha-Isopropylmalate => (2R,3S)-3-Isopropylmalate. (2R,3S)-3-Isopropylmalate <=> alpha-Isopropylmalate (R10170, EC 4.2.1.33). Catalysed by 3-isopropylmalate/(R)-2-methylmalate dehydratase large subunit: leuC; 3-isopropylmalate/(R)-2-methylmalate dehydratase small subunit: leuD.
* L-Aspartate => L-Asparagine. ATP + L-Aspartate + L-Glutamine + H2O <=> AMP + Diphosphate + L-Asparagine + L-Glutamate (R00578, EC 6.3.5.4). Catalysed by asparagine synthase (glutamine-hydrolysing): asnB (V5E97_04220), asnB (V5E97_08990), asnB (V5E97_13695), asnB (V5E97_15240), asnB (V5E97_32495), asnB (V5E97_33395).
* Glycine <=> L-Serine. 5,10-Methylenetetrahydrofolate + Glycine + H2O <=> Tetrahydrofolate + L-Serine (R00945, EC 2.1.2.1). Catalysed by glycine hydroxymethyltransferase: glyA (V5E97_39450).
* (S)-1-Pyrroline-5-carboxylate => L-Proline. L-Proline + NAD+ <=> (S)-1-Pyrroline-5-carboxylate + NADH + H+ (R01248, EC 1.5.1.2). Catalysed by pyrroline-5-carboxylate reductase: proC.
* O-Phospho-L-serine => L-Cysteine. O-Phospho-L-serine + Hydrogen sulfide <=> L-Cysteine + Orthophosphate (R07274, EC 2.5.1.47). Catalysed by cysteine synthase: cysK.
* L-Histidinol => L-Histidine. L-Histidinol + 2 NAD+ + H2O <=> L-Histidine + 2 NADH + 2 H+ (R01158, EC 1.1.1.23). Catalysed by histidinol dehydrogenase: hisD.

## Modules complete in this genome
* Lysine biosynthesis, DAP aminotransferase pathway, aspartate => lysine (M00527)
* Valine/isoleucine biosynthesis, pyruvate => valine / 2-oxobutanoate => isoleucine (M00019)
* Cysteine biosynthesis, serine => cysteine (M00021)
* Glycolysis, core module involving three-carbon compounds (M00002)
* Pentose phosphate pathway, non-oxidative phase, fructose-6P => ribose-5P (M00007)
* Isoleucine biosynthesis, threonine => 2-oxobutanoate => isoleucine (M00570)
* Leucine biosynthesis, 2-oxoisovalerate => 2-oxoisocaproate (M00432)
